Fatty Acid Degradation in Fusobacterium nucleatum subsp. nucleatum ChDC F316
Subsystem of 1307428.4 (emmamglass/PATHGENN), a genome-scale metabolic model of Fusobacterium nucleatum subsp. nucleatum ChDC F316. It holds 7 reactions and 7 genes.
The model file names no subsystems; reactions are grouped by the subsystem or pathway that their identifiers have in BiGG, VMH, KEGG or MetaCyc, so a group may be only a fragment of its pathway.
Gene identifiers with a prefix, such as fhw:RN87_05310, appear to be sequence matches in KEGG and can belong to other species.

reaction | equation | compartment | EC | gene rule | PMID
Aldehyde:NAD+ oxidoreductase | RCHO + H2O + NAD <=> Fatty acid + NADH + 2 H+ | cytosol | 1.2.1.3, 1.2.1.5 | fhw:RN87_05310 | -
Butanoyl-CoA:oxygen 2-oxidoreductase | FAD + Butyryl-CoA <=> FADH2 + Crotonyl-CoA | cytosol | 1.3.3.6, 1.3.8.1, 1.3.99.- | fnu:FN1535 or fnu:FN1424 or fnu:FN0783 or psyt:DSAG12_01122 | -
Probable Enoyl-Coa Hydratase/Isomerase | H2O + Crotonyl-CoA <=> (S)-3-Hydroxybutyryl-CoA | cytosol | 4.2.1.-, 4.2.1.17, 4.2.1.55 | fnu:FN1020 | -
Acetyl-Coa C-Acyltransferase, Putative / 3-Ketoacyl-Coa Thiolase, Putative | 2 Acetyl-CoA <=> CoA + Acetoacetyl-CoA | cytosol | 2.3.1.9 | fnu:FN0495 | -
Lauroyl-CoA:(acceptor) 2,3-oxidoreductase | (2E)-Dodecenoyl-CoA + FADH2 => Lauroyl-CoA + FAD | cytosol | 1.3.3.6, 1.3.99.-, 1.3.99.13 | psyt:DSAG12_01122 | -
Octanoyl-CoA:oxygen 2-oxidoreductase | (2E)-Octenoyl-CoA + FADH2 => Octanoyl-CoA + FAD | cytosol | 1.3.3.6, 1.3.99.-, 1.3.99.13 | psyt:DSAG12_01122 | -
Decanoyl-CoA:(acceptor) 2,3-oxidoreductase | (2E)-Decenoyl-CoA + FADH2 => Decanoyl-CoA + FAD | cytosol | 1.3.3.6, 1.3.99.-, 1.3.99.13 | psyt:DSAG12_01122 | -